One subsystem of Sinorhizobium_meliloti_1021_SEED_model (diCenzo-GC/S_meliloti_TnSeq_redundancy), a genome-scale metabolic model of Sinorhizobium meliloti 1021: 6 reactions and 8 genes.
The model file names no subsystems; reactions are grouped by the subsystem or pathway that their identifiers have in BiGG, VMH, KEGG or MetaCyc, so a group may be only a fragment of its pathway.

1. Butanoyl-CoA:(acceptor) 2,3-oxidoreductase, EC 1.3.99.2
   H+ + Crotonyl-CoA + NADH -> NAD + Butyryl-CoA  (cytosol_0)
   Genes: sma1400 or smc01639 or sma2091

2. L-Lysine 2,3-aminomutase, EC 5.4.3.2
   L-Lysine <-> L-beta-Lysine  (cytosol_0)
   Genes: smc00355

3. L-Lysine carboxy-lyase, EC 4.1.1.18
   H+ + L-Lysine -> CO2 + Cadaverine  (cytosol_0)
   Genes: sma0682 or smc02983

4. 5-Aminopentanamide amidohydrolase, EC 3.5.1.30
   H2O + 5-Aminopentanamide -> NH3 + 5-Aminopentanoate  (cytosol_0)
   Genes: smc01962

5. L-Pipecolate:oxygen 1,6-oxidoreductase, EC 1.5.3.7
   L-Pipecolate + O2 -> delta1-Piperideine-6-L-carboxylate + H2O2  (cytosol_0)
   Genes: smc01576

6. 6-Amino-2-oxohexanoate cyclation
   2-Oxo-6-aminocaproate -> delta1-Piperideine-2-carboxylate + H+ + H2O  (cytosol_0)
   Genes: none (spontaneous)

Subsystem: Lysine degradation